# Cardiolipin Biosynthesis CL(a-13:0/i-18:0/i-16:0/i-20:0)[rac] (SMP0574576)

Organism: Bos taurus
Category: Metabolite Pathway / Metabolic
Propagated by homology from SMP0460616

## Description
Cardiolipin (CL) is an important component of the inner mitochondrial membrane where it constitutes about 20% of the total lipid composition. It is essential for the optimal function of numerous enzymes that are involved in mitochondrial energy metabolism (Wikipedia). Cardiolipin biosynthesis occurs mainly in the mitochondria, but there also exists an alternative synthesis route for CDP-diacylglycerol that takes place in the endoplasmic reticulum. This second route may supplement this pathway. All membrane-localized enzymes are coloured dark green in the image. First, dihydroxyacetone phosphate (or glycerone phosphate) from glycolysis is used by the cytosolic enzyme glycerol-3-phosphate dehydrogenase [NAD(+)] to synthesize sn-glycerol 3-phosphate. Second, the mitochondrial outer membrane enzyme glycerol-3-phosphate acyltransferase esterifies an acyl-group to the sn-1 position of sn-glycerol 3-phosphate to form 1-acyl-sn-glycerol 3-phosphate (lysophosphatidic acid or LPA). Third, the enzyme 1-acyl-sn-glycerol-3-phosphate acyltransferase converts LPA into phosphatidic acid (PA or 1,2-diacyl-sn-glycerol 3-phosphate) by esterifying an acyl-group to the sn-2 position of the glycerol backbone. PA is then transferred to the inner mitochondrial membrane to continue cardiolipin synthesis. Fourth, magnesium-dependent phosphatidate cytidylyltransferase catalyzes the conversion of PA into CDP-diacylglycerol. Fifth, CDP-diacylglycerol--glycerol-3-phosphate 3-phosphatidyltransferase synthesizes phosphatidylglycerophosphate (PGP). Sixth, phosphatidylglycerophosphatase and protein-tyrosine phosphatase dephosphorylates PGP to form phosphatidylglycerol (PG). Last, cardiolipin synthase catalyzes the synthesis of cardiolipin by transferring a phosphatidyl group from a second CDP-diacylglycerol to PG. It requires a divalent metal cation cofactor.

## References
PMID 16305752, PMID 16276094, PMID 19393038